NT5075 (franciscozorrilla/melanie_screen_GEMs): Transport, Inner Membrane (part 2 of 2)
Organism: an organism or community that the file does not name
213 reactions and 55 genes.
The model file names no subsystems; reactions are grouped by the subsystem or pathway that their identifiers have in BiGG, VMH, KEGG or MetaCyc, so a group may be only a fragment of its pathway.

- ATP [cytosol] + H2O [cytosol] + L-Leucine [periplasm] => ADP [cytosol] + H+ [cytosol] + L-Leucine [cytosol] + Phosphate [cytosol]. L-leucine transport via ABC system (periplasm), encoded by NC_012778_1_572 or NC_012780_1_154.
- ATP [cytosol] + H2O [cytosol] + L-Lysine [periplasm] => ADP [cytosol] + H+ [cytosol] + L-Lysine [cytosol] + Phosphate [cytosol]. L-lysine transport via ABC system (periplasm) (EC 3.6.3.21), encoded by NC_012778_1_1315 or NC_012778_1_1316 or NC_012778_1_1425 or NC_012778_1_1699 or NC_012780_1_375 or (NC_012778_1_1699 and NC_012780_1_397).
- ATP [cytosol] + H2O [cytosol] + Maltose [periplasm] => ADP [cytosol] + H+ [cytosol] + Maltose [cytosol] + Phosphate [cytosol]. Maltose transport via ABC system (periplasm) (EC 3.6.3.19), encoded by NC_012778_1_547 or NC_012780_1_154.
- ATP [cytosol] + H2O [cytosol] + Maltohexaose [periplasm] => ADP [cytosol] + H+ [cytosol] + Maltohexaose [cytosol] + Phosphate [cytosol]. Maltohexaose transport via ABC system (periplasm), encoded by NC_012778_1_547 or NC_012780_1_154.
- Phosphoenolpyruvate [cytosol] + Maltose [periplasm] => Maltose 6'-phosphate [cytosol] + Pyruvate [cytosol]. Maltose transport via PEP:Pyr PTS (periplasm), encoded by NC_012780_1_467 or (NC_012778_1_1197 and NC_012780_1_467) or (NC_012780_1_466 and NC_012780_1_467).
- ATP [cytosol] + H2O [cytosol] + Maltotriose [periplasm] => ADP [cytosol] + H+ [cytosol] + Maltotriose [cytosol] + Phosphate [cytosol]. Maltotriose transport via ABC system (periplasm) (EC 3.6.3), encoded by NC_012778_1_547 or NC_012780_1_154.
- Phosphoenolpyruvate [cytosol] + D-Mannose [periplasm] => D-Mannose 6-phosphate [cytosol] + Pyruvate [cytosol]. D-mannose transport via PEP:Pyr PTS (periplasm), encoded by NC_012780_1_467 or (NC_012778_1_1197 and NC_012780_1_467) or (NC_012780_1_466 and NC_012780_1_467).
- H+ [periplasm] + Melibiose [periplasm] => H+ [cytosol] + Melibiose [cytosol]. Melibiose transport in via symport (periplasm), encoded by NC_012780_1_537.
- Methanol [periplasm] <=> Methanol [cytosol]. Methanol reversible transport via diffusion (periplasm), spontaneous (no gene).
- ATP [cytosol] + H2O [cytosol] + L-Methionine [periplasm] => ADP [cytosol] + H+ [cytosol] + L-Methionine [cytosol] + Phosphate [cytosol]. L-methionine transport via ABC system (periplasm), encoded by NC_012778_1_1704 or NC_012778_1_572.
- Phosphoenolpyruvate [cytosol] + D-Mannitol [periplasm] => D-Mannitol 1-phosphate [cytosol] + Pyruvate [cytosol]. Mannitol transport via PEP:Pyr PTS (periplasm), encoded by NC_012780_1_467 or (NC_012778_1_1197 and NC_012780_1_467) or (NC_012780_1_466 and NC_012780_1_467).
- ATP [cytosol] + H2O [cytosol] + Methanesulfonate [periplasm] => ADP [cytosol] + H+ [cytosol] + Methanesulfonate [cytosol] + Phosphate [cytosol]. Methanesulfonate transport via ABC system (periplasm), encoded by NC_012778_1_1241 or NC_012778_1_276.
- M-Xylene [periplasm] <=> M-Xylene [cytosol]. XYLtpp, no gene assigned.
- H+ [periplasm] + Nicotinate [periplasm] => H+ [cytosol] + Nicotinate [cytosol]. Nicotinic acid transport via proton symport  periplasm, no gene assigned.
- ATP [cytosol] + H2O [cytosol] + Nitrate [periplasm] => ADP [cytosol] + H+ [cytosol] + Nitrate [cytosol] + Phosphate [cytosol]. Nitrate transport via ABC system (periplasm) (EC 3.6.3.26), encoded by NC_012778_1_1241.
- Formate [cytosol] + Oxalate [periplasm] <=> Oxalate [cytosol] + Formate [periplasm]. Oxalate:Formate antiporter (periplasm), no gene assigned.
- ATP [cytosol] + H2O [cytosol] + 1,2-didodecanoyl-sn-glycerol 3-phosphate [cytosol] => ADP [cytosol] + H+ [cytosol] + Phosphate [cytosol] + 1,2-didodecanoyl-sn-glycerol 3-phosphate [periplasm]. Phosphatidate transport via ABC system (n-C12:0, periplasm), encoded by NC_012778_1_686 or NC_012780_1_324.
- ATP [cytosol] + H2O [cytosol] + 1,2-ditetradecanoyl-sn-glycerol 3-phosphate [cytosol] => ADP [cytosol] + H+ [cytosol] + Phosphate [cytosol] + 1,2-ditetradecanoyl-sn-glycerol 3-phosphate [periplasm]. Phosphatidate transport via ABC system (n-C14:0, periplasm), encoded by NC_012778_1_686 or NC_012780_1_324.
- ATP [cytosol] + H2O [cytosol] + 1,2-ditetradec-7-enoyl-sn-glycerol 3-phosphate [cytosol] => ADP [cytosol] + H+ [cytosol] + Phosphate [cytosol] + 1,2-ditetradec-7-enoyl-sn-glycerol 3-phosphate [periplasm]. Phosphatidate transport via ABC system (n-C14:1, periplasm), encoded by NC_012778_1_686 or NC_012780_1_324.
- ATP [cytosol] + H2O [cytosol] + 1,2-dihexadecanoyl-sn-glycerol 3-phosphate [cytosol] => ADP [cytosol] + H+ [cytosol] + Phosphate [cytosol] + 1,2-dihexadecanoyl-sn-glycerol 3-phosphate [periplasm]. Phosphatidate transport via ABC system (n-C16:0, periplasm), encoded by NC_012778_1_686 or NC_012780_1_324.
- ATP [cytosol] + H2O [cytosol] + 1,2-dihexadec-9-enoyl-sn-glycerol 3-phosphate [cytosol] => ADP [cytosol] + H+ [cytosol] + Phosphate [cytosol] + 1,2-dihexadec-9-enoyl-sn-glycerol 3-phosphate [periplasm]. Phosphatidate transport via ABC system (n-C16:1, periplasm), encoded by NC_012778_1_686 or NC_012780_1_324.
- ATP [cytosol] + H2O [cytosol] + 1,2-dioctadecanoyl-sn-glycerol 3-phosphate [cytosol] => ADP [cytosol] + H+ [cytosol] + Phosphate [cytosol] + 1,2-dioctadecanoyl-sn-glycerol 3-phosphate [periplasm]. Phosphatidate transport via ABC system (n-C18:0, periplasm), encoded by NC_012778_1_686 or NC_012780_1_324.
- ATP [cytosol] + H2O [cytosol] + 1,2-dioctadec-11-enoyl-sn-glycerol 3-phosphate [cytosol] => ADP [cytosol] + H+ [cytosol] + Phosphate [cytosol] + 1,2-dioctadec-11-enoyl-sn-glycerol 3-phosphate [periplasm]. Phosphatidate transport via ABC system (n-C18:1, periplasm), encoded by NC_012778_1_686 or NC_012780_1_324.
- Sodium [periplasm] + Phenylacetic acid [periplasm] <=> Sodium [cytosol] + Phenylacetic acid [cytosol]. Phenylacetic acid transport via sodium symport MSF, no gene assigned.
- ATP [cytosol] + H2O [cytosol] + Phosphatidylethanolamine (didodecanoyl, n-C12:0) [cytosol] => ADP [cytosol] + H+ [cytosol] + Phosphate [cytosol] + Phosphatidylethanolamine (didodecanoyl, n-C12:0) [periplasm]. Phosphatidylethanolamine transport via ABC system (n-C12:0, periplasm), encoded by NC_012778_1_686 or NC_012780_1_324 or NC_012780_1_498.
- ATP [cytosol] + H2O [cytosol] + Phosphatidylethanolamine (ditetradecanoyl, n-C14:0) [cytosol] => ADP [cytosol] + H+ [cytosol] + Phosphate [cytosol] + Phosphatidylethanolamine (ditetradecanoyl, n-C14:0) [periplasm]. Phosphatidylethanolamine transport via ABC system (n-C14:0, periplasm), encoded by NC_012778_1_686 or NC_012780_1_324.
- ATP [cytosol] + H2O [cytosol] + Phosphatidylethanolamine (ditetradec-7-enoyl, n-C14:1) [cytosol] => ADP [cytosol] + H+ [cytosol] + Phosphate [cytosol] + Phosphatidylethanolamine (ditetradec-7-enoyl, n-C14:1) [periplasm]. Phosphatidylethanolamine transport via ABC system (n-C14:1, periplasm), encoded by NC_012778_1_686 or NC_012780_1_324.
- ATP [cytosol] + H2O [cytosol] + Phosphatidylethanolamine (dihexadecanoyl, n-C16:0) [cytosol] => ADP [cytosol] + H+ [cytosol] + Phosphate [cytosol] + Phosphatidylethanolamine (dihexadecanoyl, n-C16:0) [periplasm]. Phosphatidylethanolamine transport via ABC system (n-C16:0, periplasm), encoded by NC_012778_1_686 or NC_012780_1_324 or NC_012780_1_498.
- ATP [cytosol] + H2O [cytosol] + Phosphatidylethanolamine (dihexadec-9enoyl, n-C16:1) [cytosol] => ADP [cytosol] + H+ [cytosol] + Phosphate [cytosol] + Phosphatidylethanolamine (dihexadec-9enoyl, n-C16:1) [periplasm]. Phosphatidylethanolamine transport via ABC system (n-C16:1, periplasm), encoded by NC_012778_1_686 or NC_012780_1_324 or NC_012780_1_498.
- ATP [cytosol] + H2O [cytosol] + Phosphatidylethanolamine (dioctadecanoyl, n-C18:0) [cytosol] => ADP [cytosol] + H+ [cytosol] + Phosphate [cytosol] + Phosphatidylethanolamine (dioctadecanoyl, n-C18:0) [periplasm]. Phosphatidylethanolamine transport via ABC system (n-C18:0, periplasm), encoded by NC_012778_1_686 or NC_012780_1_324 or NC_012780_1_498.
- ATP [cytosol] + H2O [cytosol] + Phosphatidylethanolamine (dioctadec-11-enoyl, n-C18:1) [cytosol] => ADP [cytosol] + H+ [cytosol] + Phosphate [cytosol] + Phosphatidylethanolamine (dioctadec-11-enoyl, n-C18:1) [periplasm]. Phosphatidylethanolamine transport via ABC system (n-C18:1, periplasm), encoded by NC_012778_1_686 or NC_012780_1_324 or NC_012780_1_498.
- ATP [cytosol] + H2O [cytosol] + Phosphatidylglycerol (didodecanoyl, n-C12:0) [cytosol] => ADP [cytosol] + H+ [cytosol] + Phosphate [cytosol] + Phosphatidylglycerol (didodecanoyl, n-C12:0) [periplasm]. Phosphatidylglycerol transport via ABC system (n-C12:0, periplasm), encoded by NC_012778_1_686 or NC_012780_1_324.
- ATP [cytosol] + H2O [cytosol] + Phosphatidylglycerol (ditetradecanoyl, n-C14:0) [cytosol] => ADP [cytosol] + H+ [cytosol] + Phosphate [cytosol] + Phosphatidylglycerol (ditetradecanoyl, n-C14:0) [periplasm]. Phosphatidylglycerol transport via ABC system (n-C14:0, periplasm), encoded by NC_012778_1_686 or NC_012780_1_324.
- ATP [cytosol] + H2O [cytosol] + Phosphatidylglycerol (ditetradec-7-enoyl, n-C14:1) [cytosol] => ADP [cytosol] + H+ [cytosol] + Phosphate [cytosol] + Phosphatidylglycerol (ditetradec-7-enoyl, n-C14:1) [periplasm]. Phosphatidylglycerol transport via ABC system (n-C14:1, periplasm), encoded by NC_012778_1_686 or NC_012780_1_324.
- ATP [cytosol] + H2O [cytosol] + Phosphatidylglycerol (dihexadecanoyl, n-C16:0) [cytosol] => ADP [cytosol] + H+ [cytosol] + Phosphate [cytosol] + Phosphatidylglycerol (dihexadecanoyl, n-C16:0) [periplasm]. Phosphatidylglycerol transport via ABC system (n-C16:0, periplasm), encoded by NC_012778_1_686 or NC_012780_1_324.
- ATP [cytosol] + H2O [cytosol] + Phosphatidylglycerol (dihexadec-9-enoyl, n-C16:1) [cytosol] => ADP [cytosol] + H+ [cytosol] + Phosphate [cytosol] + Phosphatidylglycerol (dihexadec-9-enoyl, n-C16:1) [periplasm]. Phosphatidylglycerol transport via ABC system (n-C16:1, periplasm), encoded by NC_012778_1_686 or NC_012780_1_324.
- ATP [cytosol] + H2O [cytosol] + Phosphatidylglycerol (dioctadecanoyl, n-C18:0) [cytosol] => ADP [cytosol] + H+ [cytosol] + Phosphate [cytosol] + Phosphatidylglycerol (dioctadecanoyl, n-C18:0) [periplasm]. Phosphatidylglycerol transport via ABC system (n-C18:0, periplasm), encoded by NC_012778_1_686 or NC_012780_1_324.
- ATP [cytosol] + H2O [cytosol] + Phosphatidylglycerol (dioctadec-11-enoyl, n-C18:1) [cytosol] => ADP [cytosol] + H+ [cytosol] + Phosphate [cytosol] + Phosphatidylglycerol (dioctadec-11-enoyl, n-C18:1) [periplasm]. Phosphatidylglycerol transport via ABC system (n-C18:1, periplasm), encoded by NC_012778_1_686 or NC_012780_1_324.
- ATP [cytosol] + H2O [cytosol] + Phosphatidylglycerophosphate (didodecanoyl, n-C12:0) [cytosol] => ADP [cytosol] + H+ [cytosol] + Phosphate [cytosol] + Phosphatidylglycerophosphate (didodecanoyl, n-C12:0) [periplasm]. Phosphatidylglycerophosphate transport via ABC system (n-C12:0, periplasm), encoded by NC_012778_1_686 or NC_012780_1_324 or NC_012780_1_498.
- ATP [cytosol] + H2O [cytosol] + Phosphatidylglycerophosphate (ditetradecanoyl, n-C14:0) [cytosol] => ADP [cytosol] + H+ [cytosol] + Phosphate [cytosol] + Phosphatidylglycerophosphate (ditetradecanoyl, n-C14:0) [periplasm]. Phosphatidylglycerophosphate transport via ABC system (n-C14:0, periplasm), encoded by NC_012778_1_686 or NC_012780_1_324.
- ATP [cytosol] + H2O [cytosol] + Phosphatidylglycerophosphate (ditetradec-7-enoyl, n-C14:1) [cytosol] => ADP [cytosol] + H+ [cytosol] + Phosphate [cytosol] + Phosphatidylglycerophosphate (ditetradec-7-enoyl, n-C14:1) [periplasm]. Phosphatidylglycerophosphate transport via ABC system (n-C14:1, periplasm), encoded by NC_012778_1_686 or NC_012780_1_324.
- ATP [cytosol] + H2O [cytosol] + Phosphatidylglycerophosphate (dihexadecanoyl, n-C16:0) [cytosol] => ADP [cytosol] + H+ [cytosol] + Phosphate [cytosol] + Phosphatidylglycerophosphate (dihexadecanoyl, n-C16:0) [periplasm]. Phosphatidylglycerophosphate transport via ABC system (n-C16:0, periplasm), encoded by NC_012778_1_686 or NC_012780_1_324 or NC_012780_1_498.
- ATP [cytosol] + H2O [cytosol] + Phosphatidylglycerophosphate (dihexadec-9-enoyl, n-C16:1) [cytosol] => ADP [cytosol] + H+ [cytosol] + Phosphate [cytosol] + Phosphatidylglycerophosphate (dihexadec-9-enoyl, n-C16:1) [periplasm]. Phosphatidylglycerophosphate transport via ABC system (n-C16:1, periplasm), encoded by NC_012778_1_686 or NC_012780_1_324 or NC_012780_1_498.
- ATP [cytosol] + H2O [cytosol] + Phosphatidylglycerophosphate (dioctadecanoyl, n-C18:0) [cytosol] => ADP [cytosol] + H+ [cytosol] + Phosphate [cytosol] + Phosphatidylglycerophosphate (dioctadecanoyl, n-C18:0) [periplasm]. Phosphatidylglycerophosphate transport via ABC system (n-C18:0, periplasm), encoded by NC_012778_1_686 or NC_012780_1_324 or NC_012780_1_498.
- ATP [cytosol] + H2O [cytosol] + Phosphatidylglycerophosphate (dioctadec-11-enoyl, n-C18:1) [cytosol] => ADP [cytosol] + H+ [cytosol] + Phosphate [cytosol] + Phosphatidylglycerophosphate (dioctadec-11-enoyl, n-C18:1) [periplasm]. Phosphatidylglycerophosphate transport via ABC system (n-C18:1, periplasm), encoded by NC_012778_1_686 or NC_012780_1_324 or NC_012780_1_498.
- ATP [cytosol] + H2O [cytosol] + Protoheme [cytosol] => ADP [cytosol] + H+ [cytosol] + Phosphate [cytosol] + Protoheme [periplasm]. Protoheme transport via ABC system (periplasm) (EC 3.6.3.41), encoded by NC_012778_1_1309 and NC_012778_1_699 and NC_012778_1_700.
- H+ [periplasm] + Phenol [periplasm] => H+ [cytosol] + Phenol [cytosol]. Phenol transport in via proton symport (periplasm), no gene assigned.
- 3 Sodium [periplasm] + Phosphate [periplasm] => 3 Sodium [cytosol] + Phosphate [cytosol]. Phosphate transport in via three Na+ symporter (periplasm), encoded by NC_012778_1_1533.
- Sodium [periplasm] + (R)-Pantothenate [periplasm] => Sodium [cytosol] + (R)-Pantothenate [cytosol]. Pantothenate sodium symporter (periplasm), no gene assigned.
- Sodium [periplasm] + Propionate (n-C3:0) [periplasm] => Sodium [cytosol] + Propionate (n-C3:0) [cytosol]. Na+/Propionate symporter (periplasm), encoded by NC_012778_1_1073.
- H+ [periplasm] + 1-Propanol [periplasm] => H+ [cytosol] + 1-Propanol [cytosol]. Propanol transport in via proton symport (periplasm), no gene assigned.
- ATP [cytosol] + H2O [cytosol] + L-Proline [periplasm] => ADP [cytosol] + H+ [cytosol] + Phosphate [cytosol] + L-Proline [cytosol]. L-proline transport via ABC system (periplasm), encoded by NC_012778_1_1589 or NC_012778_1_572 or NC_012778_1_604 or NC_012780_1_378.
- H+ [periplasm] + L-Proline [periplasm] <=> H+ [cytosol] + L-Proline [cytosol]. L-proline reversible transport via proton symport (periplasm), no gene assigned.
- ATP [cytosol] + H2O [cytosol] + L-Prolinylglycine [periplasm] => ADP [cytosol] + H+ [cytosol] + Phosphate [cytosol] + L-Prolinylglycine [cytosol]. L-Prolinylglycine (Pro-Gly) transport via ABC system (periplasm), no gene assigned.
- Sodium [periplasm] + L-Proline [periplasm] => Sodium [cytosol] + L-Proline [cytosol]. Na+/Proline-L symporter (periplasm), encoded by NC_012778_1_1073.
- ATP [cytosol] + H2O [cytosol] + Putrescine [periplasm] => ADP [cytosol] + H+ [cytosol] + Phosphate [cytosol] + Putrescine [cytosol]. Putrescine transport via ABC system (periplasm) (EC 3.6.3.31), encoded by NC_012780_1_511 or NC_012780_1_80 or (NC_012778_1_1069 and NC_012780_1_511) or (NC_012778_1_1428 and NC_012780_1_511) or (NC_012778_1_276 and NC_012780_1_511).
- Ornithine [cytosol] + Putrescine [periplasm] <=> Putrescine [cytosol] + Ornithine [periplasm]. Putrescine/ornithine antiporter (periplasm), no gene assigned.
- Ornithine [cytosol] + L-Arginine [periplasm] <=> L-Arginine [cytosol] + Ornithine [periplasm]. Arginine/ornithine antiporter (periplasm), no gene assigned.
- Agmatine [cytosol] + L-Arginine [periplasm] <=> L-Arginine [cytosol] + Agmatine [periplasm]. Arginine/agmatine antiport (periplasm), no gene assigned.
- L-Arginine [cytosol] + H+ [periplasm] => H+ [cytosol] + L-Arginine [periplasm]. L-arginine transport out via proton antiport (cytoplasm to periplasm), no gene assigned.
- ATP [cytosol] + H2O [cytosol] + L-Arginine [periplasm] => ADP [cytosol] + L-Arginine [cytosol] + H+ [cytosol] + Phosphate [cytosol]. L-arginine transport via ABC system (periplasm) (EC 3.6.3.21), encoded by NC_012778_1_1316 or NC_012778_1_1425 or NC_012778_1_1699 or NC_012778_1_572 or NC_012780_1_375 or (NC_012778_1_1699 and NC_012780_1_397).
- ATP [cytosol] + H2O [cytosol] + Ornithine [periplasm] => ADP [cytosol] + H+ [cytosol] + Ornithine [cytosol] + Phosphate [cytosol]. Ornithine transport via ABC system (periplasm) (EC 3.6.3.21), encoded by NC_012778_1_1425 or NC_012778_1_1699 or NC_012780_1_375 or (NC_012778_1_1699 and NC_012780_1_397).
- Pyridoxine [periplasm] => Pyridoxine [cytosol]. Pyridoxine import, no gene assigned.
- H+ [periplasm] + L-Rhamnose [periplasm] => H+ [cytosol] + L-Rhamnose [cytosol]. L-rhamnose transport via proton symport (periplasm), no gene assigned.
- ATP [cytosol] + H2O [cytosol] + Salmochelin-S4 [cytosol] => ADP [cytosol] + H+ [cytosol] + Phosphate [cytosol] + Salmochelin-S4 [periplasm]. Salmochelin S4 transport via ABC system periplasm, no gene assigned.
- Phosphoenolpyruvate [cytosol] + Salicin [periplasm] => Pyruvate [cytosol] + Salicin 6-phosphate [cytosol]. Salicin transport via PEPPyr  periplasm, encoded by NC_012780_1_192.
- Phosphoenolpyruvate [cytosol] + D-Sorbitol [periplasm] => Pyruvate [cytosol] + D-Sorbitol 6-phosphate [cytosol]. D-sorbitol transport via PEP:Pyr PTS (periplasm), encoded by (NC_012778_1_1197 and NC_012780_1_467) or (NC_012780_1_466 and NC_012780_1_467).
- H+ [periplasm] + L-Serine [periplasm] <=> H+ [cytosol] + L-Serine [cytosol]. L-serine reversible transport via proton symport (periplasm), no gene assigned.
- Sodium [periplasm] + L-Serine [periplasm] => Sodium [cytosol] + L-Serine [cytosol]. L-serine via sodium symport (periplasm), encoded by NC_012778_1_325.
- ATP [cytosol] + H2O [cytosol] + Sulfite [periplasm] => ADP [cytosol] + H+ [cytosol] + Phosphate [cytosol] + Sulfite [cytosol]. Sulfite transport via ABC system (periplasm), encoded by NC_012778_1_1772 and NC_012778_1_1773 and NC_012778_1_1774 and NC_012778_1_1779.
- Phosphoenolpyruvate [cytosol] + Sucrose [periplasm] => Pyruvate [cytosol] + Sucrose 6-phosphate [cytosol]. Sucrose transport via PEP:Pyr  (periplasm), encoded by (NC_012778_1_1197 and NC_012780_1_467) or (NC_012780_1_466 and NC_012780_1_467).
- ATP [cytosol] + H2O [cytosol] + Taurine [periplasm] => ADP [cytosol] + H+ [cytosol] + Phosphate [cytosol] + Taurine [cytosol]. Taurine transport via ABC system (periplasm) (EC 3.6.3.36), encoded by NC_012778_1_1069 or NC_012778_1_1241 or NC_012778_1_276.
- Phosphoenolpyruvate [cytosol] + Trehalose [periplasm] => Pyruvate [cytosol] + Alpha,alpha'-Trehalose 6-phosphate [cytosol]. Trehalose transport via PEP:Pyr PTS (periplasm) (EC 2.7.1.69), encoded by NC_012780_1_467 or (NC_012778_1_1197 and NC_012780_1_467) or (NC_012780_1_466 and NC_012780_1_467).
- H+ [periplasm] + 4-Hydroxybenzoate [periplasm] <=> 4-Hydroxybenzoate [cytosol] + H+ [cytosol]. UHBZ1t LPAREN pp RPAREN, no gene assigned.
- Urea [periplasm] <=> Urea [cytosol]. Urea transport via facilitate diffusion (periplasm), no gene assigned.
- ATP [cytosol] + H2O [cytosol] + L-Valine [periplasm] => ADP [cytosol] + H+ [cytosol] + Phosphate [cytosol] + L-Valine [cytosol]. L-valine transport via ABC system (periplasm), encoded by NC_012778_1_572 or NC_012780_1_154.
- H+ [periplasm] + L-Valine [periplasm] <=> H+ [cytosol] + L-Valine [cytosol]. L-valine reversible transport via proton symport (periplasm), encoded by NC_012780_1_565.
- ATP [cytosol] + H2O [cytosol] + D-Xylose [periplasm] => ADP [cytosol] + H+ [cytosol] + Phosphate [cytosol] + D-Xylose [cytosol]. D-xylose transport via ABC system (periplasm), encoded by NC_012778_1_604.
- H+ [periplasm] + L-Xylulose [periplasm] => H+ [cytosol] + L-Xylulose [cytosol]. L-xylulose transport in via proton symport (periplasm), encoded by NC_012780_1_206 or (NC_012780_1_206 and NC_012780_1_207) or (NC_012780_1_206 and NC_012780_1_208).
- Acetate [cytosol] + H+ [cytosol] => Acetate [periplasm] + H+ [periplasm]. Acetate transport out via proton symport (periplasm), no gene assigned.
- Acetate [periplasm] + H+ [periplasm] <=> Acetate [cytosol] + H+ [cytosol]. Acetate reversible transport via proton symport (periplasm), no gene assigned.
- ATP [cytosol] + H2O [cytosol] + D-Carnitine [periplasm] => ADP [cytosol] + D-Carnitine [cytosol] + H+ [cytosol] + Phosphate [cytosol]. D-carnitine transport via ABC system (periplasm), encoded by NC_012778_1_604 or NC_012780_1_378.
- D-Carnitine [periplasm] + H+ [periplasm] <=> D-Carnitine [cytosol] + H+ [cytosol]. D-carnitine outward transport (H+ antiport), no gene assigned.
- D-Carnitine [cytosol] + L-Carnitine [periplasm] => L-Carnitine [cytosol] + D-Carnitine [periplasm]. L-carnitine/D-carnitine antiporter (periplasm), no gene assigned.
- ATP [cytosol] + H2O [cytosol] + Chromate [periplasm] => ADP [cytosol] + H+ [cytosol] + Phosphate [cytosol] + Chromate [cytosol]. Chromate transport via ABC system (periplasm), encoded by NC_012778_1_1772 and NC_012778_1_1773 and NC_012778_1_1774 and NC_012778_1_1779.
- H+ [periplasm] + Chromate [cytosol] => H+ [cytosol] + Chromate [periplasm]. Chromate transport out via proton antiport (cytoplasm to periplasm), encoded by NC_012780_1_33.
- ATP [cytosol] + L-Cysteine [cytosol] + H2O [cytosol] => ADP [cytosol] + H+ [cytosol] + Phosphate [cytosol] + L-Cysteine [periplasm]. L-cysteine export via ABC system (cytoplasm to periplasm) (EC 3.6.3.21), encoded by NC_012780_1_217.
- ATP [cytosol] + H2O [cytosol] + L-Cysteine [periplasm] => ADP [cytosol] + L-Cysteine [cytosol] + H+ [cytosol] + Phosphate [cytosol]. L-cysteine uptake via ABC system (periplasm) (EC 3.6.3.21), encoded by NC_012778_1_1315.
- ATP [cytosol] + H2O [cytosol] + D Arabinose [periplasm] => ADP [cytosol] + H+ [cytosol] + Phosphate [cytosol] + D Arabinose [cytosol]. D-arabinose transport via ABC system (periplasm), no gene assigned.
- H+ [periplasm] + D Arabinose [cytosol] => H+ [cytosol] + D Arabinose [periplasm]. D-arabinose transport via proton antiport (periplasm), encoded by NC_012778_1_837.
- H+ [periplasm] + D Arabinose [periplasm] => H+ [cytosol] + D Arabinose [cytosol]. D-arabinose transport via proton symport (periplasm), no gene assigned.
- ATP [cytosol] + Reduced glutathione [cytosol] + H2O [cytosol] => ADP [cytosol] + H+ [cytosol] + Phosphate [cytosol] + Reduced glutathione [periplasm]. Glutathione export via ABC system (cytoplasm to periplasm), encoded by NC_012780_1_217.
- ATP [cytosol] + H2O [cytosol] + Reduced glutathione [periplasm] => ADP [cytosol] + Reduced glutathione [cytosol] + H+ [cytosol] + Phosphate [cytosol]. Reduced glutathione via ABC system (periplasm), no gene assigned.
- Lactose [cytosol] + H+ [periplasm] => H+ [cytosol] + Lactose [periplasm]. Lactose transport via proton aniport (periplasm), no gene assigned.
- H+ [periplasm] + Lactose [periplasm] <=> H+ [cytosol] + Lactose [cytosol]. Lactose transport via proton symport (periplasm), no gene assigned.
- ATP [cytosol] + H2O [cytosol] + Spermidine [periplasm] => ADP [cytosol] + H+ [cytosol] + Phosphate [cytosol] + Spermidine [cytosol]. Spermidine transport via ABC system (periplasm) (EC 3.6.3.31), encoded by NC_012780_1_511 or NC_012780_1_80 or (NC_012778_1_1069 and NC_012780_1_511).
- Spermidine [cytosol] + H+ [periplasm] => H+ [cytosol] + Spermidine [periplasm]. Spermidine transport out via proton antiport (periplasm), no gene assigned.
- L-Threonine [cytosol] + H+ [periplasm] => H+ [cytosol] + L-Threonine [periplasm]. L-threonine efflux transport via proton antiport (periplasm), no gene assigned.
- H+ [periplasm] + L-Threonine [periplasm] <=> H+ [cytosol] + L-Threonine [cytosol]. L-threonine reversible transport via proton symport (periplasm), no gene assigned.
- Sodium [periplasm] + L-Threonine [periplasm] => Sodium [cytosol] + L-Threonine [cytosol]. L-threonine  via sodium symport (periplasm), encoded by NC_012778_1_325.